Fructose and mannose metabolism - Salmonella enterica subsp. enterica serovar Typhimurium UK-1
KEGG pathway sej00051
Organism: Salmonella enterica subsp. enterica serovar Typhimurium UK-1 (Prokaryotes > Bacteria > Enterobacteria > Salmonella)
Projected from a reference pathway through KEGG orthologs, so not all of it need apply to this organism.
Class: Metabolism > Carbohydrate metabolism

GDP-Man biosynthesis, Fru-6P => GDP-Man (module M01000, complete in this genome)
(1) D-Fructose 6-phosphate <=> D-Mannose 6-phosphate. D-Mannose 6-phosphate <=> D-Fructose 6-phosphate (R00772, EC 5.3.1.8). Catalysed by mannose-6-phosphate isomerase: manA (STMUK_1431).
(2) D-Mannose 6-phosphate <=> D-Mannose 1-phosphate (R01818, EC 5.4.2.8). Catalysed by phosphomannomutase: rfbK (STMUK_2113), cpsG (STMUK_2134).
(3) D-Mannose 1-phosphate => GDP-mannose. GTP + D-Mannose 1-phosphate <=> Diphosphate + GDP-mannose (R00885, EC 2.7.7.13). Catalysed by mannose-1-phosphate guanylyltransferase: manC (STMUK_2135), rfbM (STMUK_2114).

GDP-L-Fuc biosynthesis, GDP-Man => GDP-L-Fuc (module M01016, complete in this genome)
(1) GDP-mannose => GDP-4-dehydro-6-deoxy-D-mannose. GDP-mannose <=> GDP-4-dehydro-6-deoxy-D-mannose + H2O (R00888, EC 4.2.1.47). Catalysed by GDPmannose 4,6-dehydratase: gmd (STMUK_2139).
(2) GDP-4-dehydro-6-deoxy-D-mannose => GDP-L-fucose. GDP-L-fucose + NADP+ <=> GDP-4-dehydro-6-deoxy-D-mannose + NADPH + H+ (R05692, EC 1.1.1.271). Catalysed by GDP-L-fucose synthase: wcaG (STMUK_2138).

Further reactions
* D-Fructose => D-Fructose 6-phosphate. ATP + D-Fructose <=> ADP + D-Fructose 6-phosphate (R00760, EC 2.7.1.4). Catalysed by fructokinase: yajF (STMUK_0399).
* D-Fructose 6-phosphate => D-Fructose 1,6-bisphosphate. ATP + D-Fructose 6-phosphate <=> ADP + D-Fructose 1,6-bisphosphate (R00756, EC 2.7.1.11). Catalysed by 6-phosphofructokinase 1: pfkA (STMUK_4047); 6-phosphofructokinase 2: pfkB (STMUK_1293).
* D-Fructose 1,6-bisphosphate => D-Fructose 6-phosphate. D-Fructose 1,6-bisphosphate + H2O <=> D-Fructose 6-phosphate + Orthophosphate (R00762, EC 3.1.3.11). Catalysed by fructose-1,6-bisphosphatase II: glpX (STMUK_4070); fructose-1,6-bisphosphatase I: fbp (STMUK_4400).
* D-Fructose 1,6-bisphosphate <=> D-Glyceraldehyde 3-phosphate. D-Fructose 1,6-bisphosphate <=> Glycerone phosphate + D-Glyceraldehyde 3-phosphate (R01068, EC 4.1.2.13). Catalysed by fructose-bisphosphate aldolase, class II: fba (STMUK_3056); fructose-bisphosphate aldolase, class I: fbaB (STMUK_2170).
* D-Glyceraldehyde 3-phosphate <=> Glycerone phosphate (R01015, EC 5.3.1.1). Catalysed by triosephosphate isomerase (TIM): tpiA (STMUK_4066).
* D-Fructose 1-phosphate <=> Glycerone phosphate + D-Glyceraldehyde (R02568, EC 4.1.2.13). Catalysed by fructose-bisphosphate aldolase, class II: fba; fructose-bisphosphate aldolase, class I: fbaB.
* D-Fructose 1-phosphate => D-Fructose 1,6-bisphosphate. ATP + D-Fructose 1-phosphate <=> ADP + D-Fructose 1,6-bisphosphate (R13203, EC 2.7.1.56). Catalysed by 1-phosphofructokinase: fruK (STMUK_2235).
* D-Fructose => D-Fructose 1-phosphate. Protein N(pi)-phospho-L-histidine + D-Fructose <=> Protein histidine + D-Fructose 1-phosphate (R03232, EC 2.7.1.202). Catalysed by fructose PTS system EIIBC or EIIC component: fruA (STMUK_2234), STMUK_3847.
* D-Mannose => D-Mannose 6-phosphate. Protein N(pi)-phospho-L-histidine + D-Mannose <=> Protein histidine + D-Mannose 6-phosphate (R02630, EC 2.7.1.191). Catalysed by mannose PTS system EIIA component: STMUK_0582, manX (STMUK_1803); mannose PTS system EIIC component: manY (STMUK_1804); mannose PTS system EIID component: manZ (STMUK_1805).
* 2-(alpha-D-Mannosyl)-3-phosphoglycerate => 2-O-(alpha-D-Mannosyl)-D-glycerate. 2-(alpha-D-Mannosyl)-3-phosphoglycerate + H2O <=> 2-O-(alpha-D-Mannosyl)-D-glycerate + Orthophosphate (R05790, EC 3.1.3.70). Catalysed by mannosyl-3-phosphoglycerate phosphatase: yedP (STMUK_1964).
* L-Rhamnose <=> L-Rhamnulose (R02437, EC 5.3.1.14). Catalysed by L-rhamnose isomerase: rhaA (STMUK_4031).
* L-Rhamnulose => L-Rhamnulose 1-phosphate. ATP + L-Rhamnulose <=> ADP + L-Rhamnulose 1-phosphate (R03014, EC 2.7.1.5). Catalysed by rhamnulokinase: rhaB (STMUK_4032).
* L-Rhamnulose 1-phosphate => (S)-Lactaldehyde + Glycerone phosphate. L-Rhamnulose 1-phosphate <=> Glycerone phosphate + (S)-Lactaldehyde (R02263, EC 4.1.2.19). Catalysed by rhamnulose-1-phosphate aldolase: rhaD (STMUK_4030).
* L-Rhamnonate => 2-Dehydro-3-deoxy-L-rhamnonate. L-Rhamnonate <=> 2-Dehydro-3-deoxy-L-rhamnonate + H2O (R03774, EC 4.2.1.90). Catalysed by L-rhamnonate dehydratase: yfaW (STMUK_2321).
* 2-Dehydro-3-deoxy-L-rhamnonate => (S)-Lactaldehyde. 2-Dehydro-3-deoxy-L-rhamnonate <=> (S)-Lactaldehyde + Pyruvate (R02261, EC 4.1.2.53). Catalysed by 2-dehydro-3-deoxy-L-rhamnonate aldolase: STMUK_2319.
* alpha-D-Glucose <=> D-Fructose (R00878, EC 5.3.1.5). Catalysed by xylose isomerase: xylA (STMUK_3647).
* D-Sorbitol => Sorbitol 6-phosphate. Protein N(pi)-phospho-L-histidine + D-Sorbitol <=> Protein histidine + Sorbitol 6-phosphate (R05820, EC 2.7.1.198). Catalysed by glucitol/sorbitol PTS system EIIA component: STMUK_2739, slrB (STMUK_2823); glucitol/sorbitol PTS system EIIB component: STMUK_2740, srlE (STMUK_2822); glucitol/sorbitol PTS system EIIC component: srlA (STMUK_2821), STMUK_2738.
* Sorbitol 6-phosphate <=> D-Fructose 6-phosphate. Sorbitol 6-phosphate + NAD+ <=> D-Fructose 6-phosphate + NADH + H+ (R07133, EC 1.1.1.140). Catalysed by sorbitol-6-phosphate 2-dehydrogenase: srlD (STMUK_2824).
* L-Fucose <=> L-Fuculose (R03163, EC 5.3.1.25, 5.3.1.3). Catalysed by L-fucose/D-arabinose isomerase: fucI (STMUK_2964).
* L-Fuculose => L-Fuculose 1-phosphate. ATP + L-Fuculose <=> ADP + L-Fuculose 1-phosphate (R03241, EC 2.7.1.51). Catalysed by L-fuculokinase: fucK (STMUK_2965).
* L-Fuculose 1-phosphate => (S)-Lactaldehyde + Glycerone phosphate. L-Fuculose 1-phosphate <=> Glycerone phosphate + (S)-Lactaldehyde (R02262, EC 4.1.2.17). Catalysed by L-fuculose-phosphate aldolase: fucA (STMUK_2962).
* D-Mannitol 1-phosphate <=> D-Fructose 6-phosphate. D-Mannitol 1-phosphate + NAD+ <=> D-Fructose 6-phosphate + NADH + H+ (R00758, EC 1.1.1.17). Catalysed by mannitol-1-phosphate 5-dehydrogenase: mtlD (STMUK_3672).
* D-Mannitol 1-phosphate <=> Mannitol. D-Mannitol 1-phosphate + H2O <=> Mannitol + Orthophosphate (R02167, EC 3.1.3.22). Catalysed by mannitol-1-/sugar-/sorbitol-6-phosphatase: yfbT (STMUK_2364); mannitol-1-/sugar-/sorbitol-6-/2-deoxyglucose-6-phosphatase: yniC (STMUK_1289).
* Mannitol => D-Mannitol 1-phosphate. Protein N(pi)-phospho-L-histidine + Mannitol <=> Protein histidine + D-Mannitol 1-phosphate (R02704, EC 2.7.1.197). Catalysed by mannitol PTS system EIIA component: mtlA (STMUK_3671).

Modules complete in this genome
* GDP-L-Fuc biosynthesis, GDP-Man => GDP-L-Fuc (M01016)
* GDP-Man biosynthesis, Fru-6P => GDP-Man (M01000)
